AGORA2 Pseudomonas aeruginosa PACS2: genome-scale metabolic model of Pseudomonas aeruginosa PACS2 (version 2.01)
AGORA2 reconstructs the metabolism of human-associated microbes: drafts from KBase/ModelSEED refined with the DEMETER pipeline (Heinken et al. 2023, PMID 36658342).

The model has 2266 reactions, 2122 metabolites and 1632 genes. Metabolites by compartment: cytoplasm 1770, extracellular 176, periplasm 176.
Reactions are grouped by the subsystem they have in other AGORA2 strains.

Subsystems (reactions, genes):
- Transport, periplasmatic: 369, 0
- Glycerophospholipid metabolism: 195, 80
- Exchange/demand reaction: 191, 122
- Fatty acid synthesis: 144, 67
- Nucleotide interconversion: 76, 61
- Xenobiotics metabolism: 65, 73
- Valine, leucine, and isoleucine metabolism: 55, 104
- Arginine and proline metabolism: 50, 91
- Cell wall biosynthesis: 38, 44
- Fatty acid oxidation: 33, 51
- Vitamin B12 metabolism: 33, 31
- Folate metabolism: 30, 39
- Lipopolysaccharide biosynthesis: 30, 29
- Respiration: 30, 36
- Methionine and cysteine metabolism: 29, 52
- Pyruvate metabolism: 29, 68
- Glycolysis/gluconeogenesis: 29, 69
- Glycine, serine, alanine, and threonine metabolism: 27, 63
- Lysine metabolism: 25, 31
- Flavonoid, isoflavonoid, and polyphenol metabolism: 25, 32
- Citric acid cycle: 24, 31
- Tyrosine metabolism: 23, 59
- Pentose phosphate pathway: 23, 26
- Ubiquinone and other terpenoid-quinone biosynthesis: 22, 12
- Phenylalanine metabolism: 22, 41
- NAD metabolism: 22, 31
- Miscellaneous: 21, 53
- Histidine metabolism: 21, 48
- Biotin metabolism: 20, 15
- Tryptophan metabolism: 20, 55
- Peptide metabolism: 20, 9
- Fructose and mannose metabolism: 20, 36
- Pyrimidine catabolism: 19, 19
- Glyoxylate and dicarboxylate metabolism: 18, 49
- Propanoate metabolism: 17, 42
- Purine catabolism: 17, 32
- Terpenoid backbone biosynthesis: 17, 14
- Vitamin B6 metabolism: 16, 23
- Benzoate degradation: 15, 23
- Glutamate metabolism: 15, 18
- Vitamin B2 metabolism: 15, 23
- Butanoate metabolism: 14, 26
- Sulfur metabolism: 14, 38
- Nitrogen metabolism: 14, 10
- CoA synthesis: 13, 13
- Thiamine metabolism: 13, 19
- Pentose and glucuronate interconversions: 12, 19
- Glutathione metabolism: 12, 27
- Purine synthesis: 12, 16
- Aminosugar metabolism: 12, 14
- Beta-alanine metabolism: 11, 37
- Alanine and aspartate metabolism: 11, 29
- Starch and sucrose metabolism: 11, 11
- Aminobenzoate degradation: 10, 18
- Urea cycle: 9, 17
- Pyrimidine synthesis: 9, 22
- Heme synthesis: 9, 12
- Inositol phosphate metabolism: 9, 15
- Drug metabolism: 8, 3
- Vitamin A metabolism: 7, 17
- Sphingolipid metabolism: 6, 3
- Others: 6, 13
- Steroid metabolism: 5, 16
- Nucleotide salvage pathway: 5, 9
- N-glycan degradation: 5, 4
- Reactions with no subsystem: 5, 4
- O-glycan degradation: 5, 2
- Selenoamino acid metabolism: 5, 10
- Unassigned: 5, 9
- Transport, extracellular: 4, 2
- Atrazine degradation: 4, 6
- Phenylpropanoid biosynthesis: 4, 2
- Tetrahydrobiopterin metabolism: 4, 6
- Cholesterol metabolism: 4, 4
- Methane metabolism: 4, 7
- Nucleotide sugar metabolism: 3, 6
- Galactose metabolism: 3, 5
- Squalene and cholesterol synthesis: 3, 5
- Bile acid metabolism: 3, 11
- Fatty acid biosynthesis: 3, 11
- Porphyrin and chlorophyll metabolism: 3, 2
- ROS detoxification: 3, 16
- Biosynthesis of 12-, 14- and 16-membered macrolides: 2, 1
- Chlorocyclohexane and chlorobenzene degradation: 2, 1
- Ascorbate and aldarate metabolism: 2, 5
- Zeatin biosynthesis: 2, 2
- Fluorobenzoate degradation: 2, 2
- Toluene degradation: 2, 12
- Carbon fixation pathways in prokaryotes: 2, 25
- Polyketide sugar unit biosynthesis: 2, 1
- Nicotine degradation: 2, 3
- Diterpenoid biosynthesis: 2, 1
- tRNA Charging: 2, 3
- Geraniol degradation: 2, 14
- Xylene degradation: 2, 1
- Taurine and hypotaurine metabolism: 2, 3
- Histone phosphorylation: 2, 4
- Limonene and pinene degradation: 2, 3
- Primary amine metabolism: 2, 6
- Bile acid synthesis: 2, 13
- Plant polysaccharide degradation: 1, 1
- Phosphonate and phosphinate metabolism: 1, 1
- C5-branched dibasic acid metabolism: 1, 2
- Caffeine metabolism: 1, 1
- Chondroitin sulfate degradation: 1, 1
- Vitamin C metabolism: 1, 1
- Arachidonic acid metabolism: 1, 4
- Biosynthesis of siderophore group nonribosomal peptides: 1, 3
- Naphthalene degradation: 1, 1
- D-Arginine and D-ornithine metabolism: 1, 3
- Oxalate metabolism: 1, 1
- Cyanoamino acid metabolism: 1, 5
- Aminophosphonate metabolism: 1, 2
- CoA catabolism: 1, 2
- Oxidative phosphorylation: 1, 2
- Lipoate metabolism: 1, 1
- Carbon fixation in photosynthetic organisms: 1, 1
- Transport: 1, 0